Alcanivorax-pacificus (paromita98/RECONSTRUCTION-OF-GENOME-SCALE-METABOLIC-MODEL): BAI-PWY
Organism: Isoalcanivorax pacificus
25 reactions and 1 gene.

- ATP + CoA + Cholate → PPi + AMP + Choloyl-CoA in the cytosol. Cholate:CoA ligase (AMP-forming) (EC 6.2.1.7, 6.2.1.29), no gene assigned.
- NAD + Choloyl-CoA ⇌ 2 H+ + NADH + 3-dehydrocholoyl-CoA in the cytosol. BAIAEUBSP-RXN (EC 1.1.1.395), no gene assigned.
- NAD + 3-dehydrocholoyl-CoA → H+ + NADH + 3-dehydro-delta4-choloyl-CoA in the cytosol. BAI3OXO-OXRED-RXN (EC 1.3.1.115), encoded by NZ_CP004387_1_2970442_2968463.
- 3-dehydro-delta4-choloyl-CoA → H2O + 12alpha-hydroxy-3-oxochol-4,6-dien-24-oyl-CoA in the cytosol. BA7DEHYDRA-RXN (EC 4.2.1.106), no gene assigned.
- H+ + Cholate + 12alpha-hydroxy-3-oxochol-4,6-dien-24-oyl-CoA → Choloyl-CoA + 12alpha-Hydroxy-3-oxochola-4,6-dienoate in the cytosol. bile acid CoA-transferase (EC 2.8.3.25, 3.1.2.26), no gene assigned.
- H+ + NADH + 12alpha-Hydroxy-3-oxochola-4,6-dienoate → NAD + 12-alpha-hydroxy-3 oxochol-4-enoate in the cytosol. 3-dehydro-bile acid Δ4,6-reductase (EC 1.3.1.116), encoded by NZ_CP004387_1_2970442_2968463.
- H+ + NADH + 12-alpha-hydroxy-3 oxochol-4-enoate → NAD + (5beta,12alpha)-12-hydroxy-3-oxocholan-24-oate in the cytosol. rxn43871_c0 (EC 1.3.1.114), no gene assigned.
- NAD + Deoxycholate ⇌ H+ + NADH + (5beta,12alpha)-12-hydroxy-3-oxocholan-24-oate in the cytosol. 3alpha-hydroxycholanate dehydrogenase (NAD+) utilizing DCA (EC 1.1.1.52), no gene assigned.
- ATP + CoA + Chenodiol → PPi + AMP + Chenodeoxycholoyl-CoA in the cytosol. Chenodeoxycholate:CoA ligase (AMP-forming) (EC 6.2.1.7, 6.2.1.29), no gene assigned.
- NAD + Chenodeoxycholoyl-CoA ⇌ 2 H+ + NADH + 3-dehydrochenodeoxycholoyl-CoA in the cytosol. 3-hydroxy bile acid-CoA-ester 3-dehydrogenase (EC 1.1.1.395), no gene assigned.
- NAD + 3-dehydrochenodeoxycholoyl-CoA ⇌ H+ + NADH + 7alpha-hydroxy-3-oxochol-4-en-24-oyl-CoA in the cytosol. 3-oxocholoyl-CoA 4-desaturase (EC 1.3.1.115), encoded by NZ_CP004387_1_2970442_2968463.
- 7alpha-hydroxy-3-oxochol-4-en-24-oyl-CoA ⇌ H2O + 3-oxo-delta4,6-7-deoxy-chenodeoxycholoyl-CoA in the cytosol. rxn43831_c0 (EC 4.2.1.106), no gene assigned.
- H+ + Chenodiol + 3-oxo-delta4,6-7-deoxy-chenodeoxycholoyl-CoA → Chenodeoxycholoyl-CoA + 3-oxochol-4,6-dienoate-c0 in the cytosol. bile acid CoA-transferase (EC 2.8.3.25, 3.1.2.26), no gene assigned.
- H+ + NADH + 3-oxochol-4,6-dienoate-c0 → NAD + 3-oxochol-4-en-24-oate-c0 in the cytosol. 3-dehydro-bile acid Δ4,6-reductase (EC 1.3.1.116), encoded by NZ_CP004387_1_2970442_2968463.
- H+ + NADH + 3-oxochol-4-en-24-oate-c0 → NAD + 3-Oxo-5beta-cholanate in the cytosol. 3-dehydro-bile acid Δ4,6-reductase (EC 1.3.1.114), no gene assigned.
- NAD + Lithocholate ⇌ H+ + NADH + 3-Oxo-5beta-cholanate in the cytosol. 3alpha-Hydroxy-5beta-cholanate:NAD+ oxidoreductase (EC 1.1.1.52), no gene assigned.
- ATP + CoA + 3alpha,7alpha-Dihydroxy-5beta-cholestanate → PPi + AMP + 3alpha,7alpha-Dihydroxy-5beta-cholestanoyl-CoA in the cytosol. 3alpha,7alpha-Dihydroxy-5beta-cholestanate:CoA ligase (AMP-forming) (EC 6.2.1.7, 6.2.1.29), no gene assigned.
- ATP + CoA + 3alpha,7alpha,12alpha-Trihydroxy-5beta-cholestanate → PPi + AMP + 3alpha,7alpha,12alpha-Trihydroxy-5beta-cholestanoyl-CoA in the cytosol. 3alpha,7alpha,12alpha-Trihydroxy-5beta-cholestanate:CoA ligase (AMP-forming) (EC 6.2.1.7, 6.2.1.29), no gene assigned.
- H2O + Deoxycholoyl-CoA → 2 H+ + CoA + Deoxycholate in the cytosol. deoxycholoyl-CoA hydrolase (EC 2.8.3.25, 3.1.2.26), no gene assigned.
- 7alpha,12alpha-Dihydroxy-3-oxochol-4-enoate → H2O + 12alpha-Hydroxy-3-oxochola-4,6-dienoate in the cytosol. 7alpha,12alpha-dihydroxy-3-oxochol-4-enoate hydro-lyase (EC 4.2.1.106), no gene assigned.
- 3 H+ + ATP + CoA + 3alpha,7alpha-Dihydroxy-5beta-cholestanate → PPi + AMP + (25R)-3alpha,7alpha-Dihydroxy-5beta-cholestanoyl-CoA in the cytosol. 3alpha,7alpha-dihydroxy-5beta-cholestanate:CoA ligase (AMP-forming) (EC 6.2.1.7, 6.2.1.29), no gene assigned.
- ATP + CoA + 3alpha,7alpha,12alpha-Trihydroxy-5beta-cholestanate → PPi + AMP + (25R)-3alpha,7alpha,12alpha-Trihydroxy-5beta-cholestan-26-oyl-CoA in the cytosol. 3alpha,7alpha,12alpha-trihydroxy-5beta-cholestanoate:CoA ligase(AMP-forming) (EC 6.2.1.7, 6.2.1.29), no gene assigned.
- 3 H+ + ATP + CoA + 3alpha,7alpha,12alpha-Trihydroxy-5beta-cholestanate → PPi + AMP + (25S)-3alpha,7alpha,12alpha-Trihydroxy-5beta-cholestan-26-oyl-CoA in the cytosol. 3alpha,7alpha,12alpha-Trihydroxy-5beta-cholestanate:CoA ligase (AMP-forming) (EC 6.2.1.7, 6.2.1.29), no gene assigned.
- NAD + Cholate ⇌ H+ + NADH + (5beta,7alpha,12alpha)-7,12-dihydroxy-3-oxocholan-24-oate in the cytosol. 3,7,12-trioxo-5beta-cholanate dehydrogenase (EC 1.1.1.52), no gene assigned.
- NAD [cytosol] + Cholate [extracellular space] ⇌ H+ [cytosol] + NADH [cytosol] + (5beta,7alpha,12alpha)-7,12-dihydroxy-3-oxocholan-24-oate [extracellular space]. 3-alpha hydroxysteroid dehydrogenase, NAD+ dependent (EC 1.1.1.52), no gene assigned.